Pathway: Nucleotide metabolism - Treponema primitia
KEGG pathway tpi01232
Organism: Treponema primitia (Prokaryotes > Bacteria > Spirochaetota > Treponema)
Genes are placed on KEGG's reference pathway by orthology. The organism may not use every step.
Class: Pathway map

Pyrimidine ribonucleotide biosynthesis, UMP => UDP/UTP,CDP/CTP (module M00052, complete in this genome)
Step 1: UMP <=> UDP. ATP + UMP <=> ADP + UDP (R00158, EC 2.7.4.22). Catalysed by uridylate kinase: TREPR_1622.
Step 2: UDP <=> UTP. ATP + UDP <=> ADP + UTP (R00156, EC 2.7.4.6). Catalysed by nucleoside-diphosphate kinase: TREPR_0612.
Step 3: UTP => CTP. ATP + UTP + Ammonia <=> ADP + Orthophosphate + CTP (R00571, EC 6.3.4.2). Catalysed by CTP synthase: pyrG (TREPR_3014). Alternatively: ATP + UTP + L-Glutamine + H2O <=> ADP + Orthophosphate + CTP + L-Glutamate (R00573, EC 6.3.4.2). Catalysed by CTP synthase: pyrG.
Step 4: CTP <=> CDP. ATP + CDP <=> ADP + CTP (R00570, EC 2.7.4.6). Catalysed by nucleoside-diphosphate kinase: TREPR_0612.

Adenine ribonucleotide biosynthesis, IMP => ADP,ATP (module M00049, complete in this genome)
Step 1: IMP => N6-(1,2-Dicarboxyethyl)-AMP. GTP + IMP + L-Aspartate <=> GDP + Orthophosphate + N6-(1,2-Dicarboxyethyl)-AMP (R01135, EC 6.3.4.4). Catalysed by adenylosuccinate synthase: purA (TREPR_0219).
Step 2: N6-(1,2-Dicarboxyethyl)-AMP => AMP. N6-(1,2-Dicarboxyethyl)-AMP <=> Fumarate + AMP (R01083, EC 4.3.2.2). Catalysed by adenylosuccinate lyase: TREPR_0227.
Step 3: AMP <=> ADP. ATP + AMP <=> 2 ADP (R00127, EC 2.7.4.3). Catalysed by adenylate kinase: TREPR_0854.
Step 4: ADP <=> ATP. ATP + NDP <=> ADP + Nucleoside triphosphate (R00331, EC 2.7.4.6). Catalysed by nucleoside-diphosphate kinase: TREPR_0612.

Deoxyribonucleotide biosynthesis, ADP/GDP/CDP/UDP => dATP/dGTP/dCTP/dUTP (module M00053, partly present)
Step 1: ADP => dADP. dADP + Thioredoxin disulfide + H2O <=> Thioredoxin + ADP (R02017, EC 1.17.4.1). Catalysed by ribonucleoside-diphosphate reductase alpha chain: TREPR_3178.
Step 2: dADP <=> dATP. ATP + dADP <=> ADP + dATP (R01137, EC 2.7.4.6). Catalysed by nucleoside-diphosphate kinase: TREPR_0612.
Step 3: New starting compound: GDP => dGDP. dGDP + Thioredoxin disulfide + H2O <=> GDP + Thioredoxin (R02019, EC 1.17.4.1). Catalysed by ribonucleoside-diphosphate reductase alpha chain: TREPR_3178.
Step 4: dGDP <=> dGTP. ATP + dGDP <=> ADP + dGTP (R01857, EC 2.7.4.6). Catalysed by nucleoside-diphosphate kinase: TREPR_0612.
Step 5: New starting compound: CDP => dCDP. dCDP + Thioredoxin disulfide + H2O <=> Thioredoxin + CDP (R02024, EC 1.17.4.1). Catalysed by ribonucleoside-diphosphate reductase alpha chain: TREPR_3178.
Step 6: dCDP <=> dCTP. ATP + dCDP <=> ADP + dCTP (R02326, EC 2.7.4.6). Catalysed by nucleoside-diphosphate kinase: TREPR_0612.
Step 7: New starting compound: UDP <=> dUDP. dUDP + Thioredoxin disulfide + H2O <=> Thioredoxin + UDP (R02018, EC 1.17.4.1). Catalysed by ribonucleoside-diphosphate reductase alpha chain: TREPR_3178.
Step 8: dUDP <=> dUTP. ATP + dUDP <=> ADP + dUTP (R02331, EC 2.7.4.6). Catalysed by nucleoside-diphosphate kinase: TREPR_0612.

Pyrimidine deoxyribonucleotide biosynthesis, UDP => dTTP (module M00938, partly present)
Step 1: UDP <=> dUDP. Reaction R02018 (TREPR_3178), as in step 7 of module M00053.
Step 2: dUDP <=> dUTP. Reaction R02331 (TREPR_0612), as in step 8 of module M00053.
Step 3: dUTP => dUMP. dUTP + H2O <=> dUMP + Diphosphate (R02100, EC 3.6.1.23). Catalysed by dUTP diphosphatase: TREPR_1762.
Step 4: dUMP => dTMP. 5,10-Methylenetetrahydrofolate + dUMP + NADPH + H+ <=> Tetrahydrofolate + dTMP + NADP+ (R06613, EC 2.1.1.148). Catalysed by thymidylate synthase (FAD): thyX (TREPR_3849).
Step 5: dTMP => dTDP. ATP + dTMP <=> ADP + dTDP (R02094, EC 2.7.4.9). Catalysed by dTMP kinase: tmk (TREPR_2634).
Step 6: dTDP <=> dTTP. ATP + dTDP <=> ADP + dTTP (R02093, EC 2.7.4.6). Catalysed by nucleoside-diphosphate kinase: TREPR_0612.

Guanine ribonucleotide biosynthesis, IMP => GDP,GTP (module M00050, partly present)
Step 1: IMP => Xanthosine 5'-phosphate. IMP + NAD+ + H2O <=> Xanthosine 5'-phosphate + NADH + H+ (R01130, EC 1.1.1.205). Catalysed by IMP dehydrogenase: guaB (TREPR_0226).
Step 2: Xanthosine 5'-phosphate => GMP. ATP + Xanthosine 5'-phosphate + Ammonia <=> AMP + Diphosphate + GMP (R01230, EC 6.3.5.2). Catalysed by GMP synthase (glutamine-hydrolysing): TREPR_0218. Alternatively: ATP + Xanthosine 5'-phosphate + L-Glutamine + H2O <=> AMP + Diphosphate + GMP + L-Glutamate (R01231, EC 6.3.5.2). Catalysed by GMP synthase (glutamine-hydrolysing): TREPR_0218.
Step 3: GMP <=> GDP. Reaction R00332. No gene is listed for this step.
Step 4: GDP <=> GTP. ATP + GDP <=> ADP + GTP (R00330, EC 2.7.4.6). Catalysed by nucleoside-diphosphate kinase: TREPR_0612.

Adenine ribonucleotide degradation, AMP => Urate (module M00958, partly present)
Step 1: AMP => IMP. Reaction R00181. No gene is listed for this step.
Step 2: IMP => Inosine. IMP + H2O <=> Inosine + Orthophosphate (R01126, EC 3.1.3.5). Catalysed by 5'/3'-nucleotidase: TREPR_2800; 5'-nucleotidase / UDP-sugar diphosphatase: TREPR_1357, TREPR_2839, TREPR_2953, TREPR_3569.
Step 3: From the substrate of step 1: AMP => Adenosine. AMP + H2O <=> Adenosine + Orthophosphate (R00183, EC 3.1.3.5). Catalysed by 5'/3'-nucleotidase: TREPR_2800; 5'-nucleotidase / UDP-sugar diphosphatase: TREPR_1357, TREPR_2839, TREPR_2953, TREPR_3569.
Step 4: Adenosine => Inosine. Adenosine + H2O <=> Inosine + Ammonia (R01560, EC 3.5.4.4). Catalysed by purine-nucleoside/S-methyl-5'-thioadenosine phosphorylase / adenosine deaminase: TREPR_3442.
Step 5: Inosine <=> Hypoxanthine. Inosine + Orthophosphate <=> Hypoxanthine + alpha-D-Ribose 1-phosphate (R01863, EC 2.4.2.1). Catalysed by purine-nucleoside phosphorylase: TREPR_0680, deoD (TREPR_0918); purine-nucleoside/S-methyl-5'-thioadenosine phosphorylase / adenosine deaminase: TREPR_3442.
Step 6: Hypoxanthine => Xanthine. Reaction R01768 or R01769. No gene is listed for this step.
Step 7: Xanthine => Urate. Reaction R02103 or R02107. No gene is listed for this step.

Guanine ribonucleotide degradation, GMP => Urate (module M00959, partly present)
Step 1: GMP => Guanosine. GMP + H2O <=> Guanosine + Orthophosphate (R01227, EC 3.1.3.5). Catalysed by 5'/3'-nucleotidase: TREPR_2800; 5'-nucleotidase / UDP-sugar diphosphatase: TREPR_1357, TREPR_2839, TREPR_2953, TREPR_3569.
Step 2: Guanosine <=> Guanine. Guanosine + Orthophosphate <=> Guanine + alpha-D-Ribose 1-phosphate (R02147, EC 2.4.2.1). Catalysed by purine-nucleoside phosphorylase: TREPR_0680, deoD; purine-nucleoside/S-methyl-5'-thioadenosine phosphorylase / adenosine deaminase: TREPR_3442.
Step 3: Guanine => Xanthine. Reaction R01676. No gene is listed for this step.
Step 4: Xanthine => Urate. Reaction R02103 or R02107. No gene is listed for this step.

Further reactions
  Adenine <=> AMP. AMP + Diphosphate <=> Adenine + 5-Phospho-alpha-D-ribose 1-diphosphate (R00190, EC 2.4.2.7). Catalysed by adenine phosphoribosyltransferase: apt (TREPR_3432).
  dGMP => Deoxyguanosine. dGMP + H2O <=> Deoxyguanosine + Orthophosphate (R01968, EC 3.1.3.5). Catalysed by 5'/3'-nucleotidase: TREPR_2800; 5'-nucleotidase / UDP-sugar diphosphatase: TREPR_1357, TREPR_2839, TREPR_2953, TREPR_3569.
  Deoxyguanosine <=> Guanine. Deoxyguanosine + Orthophosphate <=> Guanine + 2-Deoxy-D-ribose 1-phosphate (R01969, EC 2.4.2.1). Catalysed by purine-nucleoside phosphorylase: TREPR_0680, deoD.
  Uracil => UMP. UMP + Diphosphate <=> Uracil + 5-Phospho-alpha-D-ribose 1-diphosphate (R00966, EC 2.4.2.9). Catalysed by uracil phosphoribosyltransferase: TREPR_2647.
  UMP => Uridine. UMP + H2O <=> Uridine + Orthophosphate (R00963, EC 3.1.3.5). Catalysed by 5'/3'-nucleotidase: TREPR_2800; 5'-nucleotidase / UDP-sugar diphosphatase: TREPR_1357, TREPR_2839, TREPR_2953, TREPR_3569.
  Uridine => UMP. ATP + Uridine <=> ADP + UMP (R00964, EC 2.7.1.48). Catalysed by uridine kinase: TREPR_3490.
  Uridine => UMP. GTP + Uridine <=> GDP + UMP (R00968, EC 2.7.1.48). Catalysed by uridine kinase: TREPR_3490.
  Uridine <=> Uracil. Uridine + Orthophosphate <=> Uracil + alpha-D-Ribose 1-phosphate (R01876, EC 2.4.2.2). Catalysed by pyrimidine-nucleoside phosphorylase: TREPR_1002.
  CMP => Cytidine. CMP + H2O <=> Cytidine + Orthophosphate (R00511, EC 3.1.3.5). Catalysed by 5'/3'-nucleotidase: TREPR_2800; 5'-nucleotidase / UDP-sugar diphosphatase: TREPR_1357, TREPR_2839, TREPR_2953, TREPR_3569.
  Cytidine => CMP. ATP + Cytidine <=> ADP + CMP (R00513, EC 2.7.1.48). Catalysed by uridine kinase: TREPR_3490.
  CMP <=> CDP. ATP + CMP <=> ADP + CDP (R00512, EC 2.7.4.25). Catalysed by CMP/dCMP kinase: TREPR_2412.
  Cytidine => CMP. GTP + Cytidine <=> GDP + CMP (R00517, EC 2.7.1.48). Catalysed by uridine kinase: TREPR_3490.
  Cytidine => Uridine. Cytidine + H2O <=> Uridine + Ammonia (R01878, EC 3.5.4.5). Catalysed by cytidine deaminase: cdd (TREPR_1802).
  Cytidine <=> Cytosine. Cytidine + Orthophosphate <=> Cytosine + alpha-D-Ribose 1-phosphate (R02296, EC 2.4.2.2). Catalysed by pyrimidine-nucleoside phosphorylase: TREPR_1002.
  dCMP => dUMP. dCMP + H2O <=> dUMP + Ammonia (R01663, EC 3.5.4.12). Catalysed by dCMP deaminase: TREPR_2477.
  dUMP => dUDP. ATP + dUMP <=> ADP + dUDP (R02098, EC 2.7.4.9). Catalysed by dTMP kinase: tmk.
  dUMP => Deoxyuridine. dUMP + H2O <=> Deoxyuridine + Orthophosphate (R02102, EC 3.1.3.5). Catalysed by 5'/3'-nucleotidase: TREPR_2800; 5'-nucleotidase / UDP-sugar diphosphatase: TREPR_1357, TREPR_2839, TREPR_2953, TREPR_3569.
  dCMP => Deoxycytidine. dCMP + H2O <=> Deoxycytidine + Orthophosphate (R01664, EC 3.1.3.5). Catalysed by 5'/3'-nucleotidase: TREPR_2800; 5'-nucleotidase / UDP-sugar diphosphatase: TREPR_1357, TREPR_2839, TREPR_2953, TREPR_3569.
  dCMP <=> dCDP. ATP + dCMP <=> ADP + dCDP (R01665, EC 2.7.4.25). Catalysed by CMP/dCMP kinase: TREPR_2412.
  Deoxycytidine => Deoxyuridine. Deoxycytidine + H2O <=> Deoxyuridine + Ammonia (R02485, EC 3.5.4.5). Catalysed by cytidine deaminase: cdd.
  dTMP => Thymidine. dTMP + H2O <=> Thymidine + Orthophosphate (R01569, EC 3.1.3.5). Catalysed by 5'/3'-nucleotidase: TREPR_2800; 5'-nucleotidase / UDP-sugar diphosphatase: TREPR_1357, TREPR_2839, TREPR_2953, TREPR_3569.
  Thymidine <=> Thymine. Thymidine + Orthophosphate <=> Thymine + 2-Deoxy-D-ribose 1-phosphate (R01570, EC 2.4.2.2). Catalysed by pyrimidine-nucleoside phosphorylase: TREPR_1002.
  dTTP => dTMP. dTTP + H2O <=> dTMP + Diphosphate (R11323, EC 3.6.1.-). Catalysed by nucleoside triphosphate pyrophosphatase: maf (TREPR_2669).
  Adenosine <=> Adenine. Adenosine + Orthophosphate <=> Adenine + alpha-D-Ribose 1-phosphate (R01561, EC 2.4.2.1). Catalysed by purine-nucleoside phosphorylase: TREPR_0680, deoD; purine-nucleoside/S-methyl-5'-thioadenosine phosphorylase / adenosine deaminase: TREPR_3442.
  Xanthosine 5'-phosphate => Xanthosine. Xanthosine 5'-phosphate + H2O <=> Xanthosine + Orthophosphate (R02719, EC 3.1.3.5). Catalysed by 5'/3'-nucleotidase: TREPR_2800; 5'-nucleotidase / UDP-sugar diphosphatase: TREPR_1357, TREPR_2839, TREPR_2953, TREPR_3569.
  Xanthosine <=> Xanthine. Xanthosine + Orthophosphate <=> Xanthine + alpha-D-Ribose 1-phosphate (R02297, EC 2.4.2.1). Catalysed by purine-nucleoside phosphorylase: TREPR_0680, deoD.
  ATP => dATP. ATP + Formate <=> dATP + CO2 + H2O (R11634, EC 1.1.98.6). Catalysed by ribonucleoside-triphosphate reductase (formate): nrdD (TREPR_0510).
  GTP => dGTP. GTP + Formate <=> dGTP + CO2 + H2O (R11633, EC 1.1.98.6). Catalysed by ribonucleoside-triphosphate reductase (formate): nrdD.
  UTP => UMP. UTP + H2O <=> UMP + Diphosphate (R00662, EC 3.6.1.-). Catalysed by nucleoside triphosphate pyrophosphatase: maf.
  UTP => dUTP. UTP + Formate <=> dUTP + CO2 + H2O (R11635, EC 1.1.98.6). Catalysed by ribonucleoside-triphosphate reductase (formate): nrdD.
  CTP => CMP. CTP + H2O <=> CMP + Diphosphate (R00515, EC 3.6.1.-). Catalysed by nucleoside triphosphate pyrophosphatase: maf.
  CTP => dCTP. CTP + Formate <=> dCTP + CO2 + H2O (R11636, EC 1.1.98.6). Catalysed by ribonucleoside-triphosphate reductase (formate): nrdD.
  XTP => Xanthosine 5'-phosphate. XTP + H2O <=> Xanthosine 5'-phosphate + Diphosphate (R02720, EC 3.6.1.66). Catalysed by XTP/dITP diphosphohydrolase: rdgB (TREPR_1619).
  dIDP <=> dITP. ATP + dIDP <=> ADP + dITP (R03530, EC 2.7.4.6). Catalysed by nucleoside-diphosphate kinase: TREPR_0612.
  dITP => 2'-Deoxyinosine 5'-phosphate. dITP + H2O <=> 2'-Deoxyinosine 5'-phosphate + Diphosphate (R03531, EC 3.6.1.66). Catalysed by XTP/dITP diphosphohydrolase: rdgB.
  2'-Deoxyinosine 5'-phosphate => Deoxyinosine. 2'-Deoxyinosine 5'-phosphate + H2O <=> Deoxyinosine + Orthophosphate (R12958, EC 3.1.3.5). Catalysed by 5'/3'-nucleotidase: TREPR_2800; 5'-nucleotidase / UDP-sugar diphosphatase: TREPR_1357, TREPR_2839, TREPR_2953, TREPR_3569.
  Deoxyinosine <=> Hypoxanthine. Deoxyinosine + Orthophosphate <=> Hypoxanthine + 2-Deoxy-D-ribose 1-phosphate (R02748, EC 2.4.2.1). Catalysed by purine-nucleoside phosphorylase: TREPR_0680, deoD.
  IDP <=> ITP. ATP + IDP <=> ADP + ITP (R00722, EC 2.7.4.6). Catalysed by nucleoside-diphosphate kinase: TREPR_0612.
  dAMP <=> dADP. ATP + dAMP <=> ADP + dADP (R01547, EC 2.7.4.3). Catalysed by adenylate kinase: TREPR_0854.
  dAMP => Deoxyadenosine. dAMP + H2O <=> Deoxyadenosine + Orthophosphate (R02088, EC 3.1.3.5). Catalysed by 5'/3'-nucleotidase: TREPR_2800; 5'-nucleotidase / UDP-sugar diphosphatase: TREPR_1357, TREPR_2839, TREPR_2953, TREPR_3569.
  Deoxyadenosine <=> Adenine. Deoxyadenosine + Orthophosphate <=> Adenine + 2-Deoxy-D-ribose 1-phosphate (R02557, EC 2.4.2.1). Catalysed by purine-nucleoside phosphorylase: TREPR_0680, deoD.

Modules complete in this genome
  Adenine ribonucleotide biosynthesis, IMP => ADP,ATP (M00049)
  Pyrimidine ribonucleotide biosynthesis, UMP => UDP/UTP,CDP/CTP (M00052)
